Reactions with no subsystem in Bifidobacterium catenulatum DSM 16992 = JCM 1194 = LMG 11043 (part 2 of 2)
Subsystem of . (ModelSEED/MicrobiomeNotebooks), a genome-scale metabolic model of Bifidobacterium catenulatum DSM 16992 = JCM 1194 = LMG 11043. It holds 234 reactions and 192 genes.

- D-glucose-6-phosphate ⇌ D-fructose-6-phosphate in the cytosol. D-glucose-6-phosphate aldose-ketose-isomerase (EC 5.3.1.9), encoded by GMHOLO_01110.
- H2O + Maltoheptaose ⇌ D-Glucose + Maltohexaose in the cytosol. Maltodextrin glucosidase (maltoheptaose), encoded by GMHOLO_08275.
- H2O + alpha-Methyl-D-glucoside ⇌ D-Glucose + Methanol in the cytosol. beta-glucosidase (methyl-alpha-D-glucoside) (EC 3.2.1.21), encoded by GMHOLO_06725 or GMHOLO_06775 or GMHOLO_08525 or GMHOLO_08530 or GMHOLO_08655 or GMHOLO_08660 or GMHOLO_08740 or GMHOLO_08745 or GMHOLO_08750.
- H2O + beta-Methylglucoside ⇌ D-Glucose + Methanol in the cytosol. beta-glucosidase (EC 3.2.1.21), encoded by GMHOLO_06725 or GMHOLO_06775 or GMHOLO_08525 or GMHOLO_08530 or GMHOLO_08655 or GMHOLO_08660 or GMHOLO_08740 or GMHOLO_08745 or GMHOLO_08750.
- Maltose + Maltohexaose ⇌ D-Glucose + Maltoheptaose in the cytosol. Amylomaltase (maltohexaose) (EC 2.4.1.25), encoded by GMHOLO_01550 or GMHOLO_08480.
- Phosphate + Maltohexaose ⇌ Glucose-1-phosphate + Maltopentaose in the cytosol. Maltodextrin phosphorylase (maltohexaose), encoded by GMHOLO_00115.
- Phosphate + Maltopentaose ⇌ Glucose-1-phosphate + Maltotetraose in the cytosol. Maltodextrin phosphorylase (maltopentaose), encoded by GMHOLO_00115.
- Phosphate + Glycogen ⇌ Glucose-1-phosphate + glycogen(n-1) in the cytosol. 1,4-alpha-glucan-branching enzyme, encoded by GMHOLO_00115.
- S-Adenosyl-L-methionine + Tetrahydropteroyltri-L-glutamate → S-Adenosyl-homocysteine + H+ + 5-Methyltetrahydropteroyltri-L-glutamate in the cytosol. Methyltransferase (EC 2.1.1.-), encoded by GMHOLO_04495 or GMHOLO_04565.
- ATP + 1,2-Diacyl-sn-glycerol ditetradec-7-enoyl → ADP + 1,2-ditetradec-7-enoyl-sn-glycerol 3-phosphate in the cytosol. diacylglycerol kinase (n-C14:1) (EC 2.7.1.107), encoded by GMHOLO_00675 or GMHOLO_01830 or GMHOLO_01970.
- CTP + 1,2-ditetradec-7-enoyl-sn-glycerol 3-phosphate → PPi + H+ + CDP-1,2-ditetradec-7-enoylglycerol in the cytosol. CDP-diacylglycerol synthetase (n-C14:1) (EC 2.7.7.41), encoded by GMHOLO_05195.
- ATP + 1,2-Dianteisoheptadecanoyl-sn-glycerol ⇌ ADP + 1,2-dianteisoheptadecanoyl-sn-glycerol 3-phosphate in the cytosol. anteisoheptadecanoyl-Diacylglycerol kinase (EC 2.7.1.107), encoded by GMHOLO_00675 or GMHOLO_01830 or GMHOLO_01970.
- CTP + 1,2-dianteisoheptadecanoyl-sn-glycerol 3-phosphate → PPi + H+ + CDP-1,2-dianteisoheptadecanoylglycerol in the cytosol. anteisoheptadecanoyl-phosphatidate cytidylyltransferase (EC 2.7.7.41), encoded by GMHOLO_05195.
- NADPH + H+ + 13-methyl-3-oxo-tetra-decanoyl-ACP ⇌ NADP + 13-methyl-3-hydroxy-tetra-decanoyl-ACP in the cytosol. 13-methyl-3-oxo-tetra-decanoyl-ACP:NADP+ oxidoreductase (EC 1.1.1.0), encoded by GMHOLO_03335 or GMHOLO_05290.
- H2O + ATP + Selenomethionine → Phosphate + PPi + H+ + Se-Adenosylselenomethionine in the cytosol. ATP:L-selenomethione S-adenosyltransferase (EC 2.5.1.6), encoded by GMHOLO_02845.
- NADPH + H+ + 8-methyl-3-oxo-nonanoyl-ACP ⇌ NADP + 8-methyl-3-hydroxy-nonanoyl-ACP in the cytosol. 8-methyl-3-oxo-nonanoyl-ACP:NADP+ oxidoreductase (EC 1.1.1.0), encoded by GMHOLO_03335 or GMHOLO_05290.
- NAD + TTP → NADP + H+ + dTDP in the cytosol. NAD kinase (dTTP) (EC 2.7.1.23), encoded by GMHOLO_05345.
- H2O + gly-pro-L → Glycine + L-Proline in the cytosol. methionyl aminopeptidase, encoded by GMHOLO_02305 or GMHOLO_06970 or GMHOLO_06630 or GMHOLO_06630.
- ATP + CoA + fa4 → PPi + AMP + fa4coa in the cytosol. FACOAL150(anteiso) (EC 6.2.1.3), encoded by GMHOLO_04020 or GMHOLO_04620 or GMHOLO_05225 or GMHOLO_07560.
- L-Lactate + Ubiquinone-8 → Pyruvate + Ubiquinol-8 in the cytosol. lactate oxidation (EC 1.1.2.3), encoded by GMHOLO_00070 or GMHOLO_06370.
- ATP + 1,2-Diisopentadecanoyl-sn-glycerol ⇌ ADP + 1,2-diisopentadecanoyl-sn-glycerol 3-phosphate in the cytosol. isopentadecanoyl-Diacylglycerol kinase (EC 2.7.1.107), encoded by GMHOLO_00675 or GMHOLO_01830 or GMHOLO_01970.
- CTP + 1,2-diisopentadecanoyl-sn-glycerol 3-phosphate → PPi + H+ + CDP-1,2-diisopentadecanoylglycerol in the cytosol. isopentadecanoyl-phosphatidate cytidylyltransferase (EC 2.7.7.41), encoded by GMHOLO_05195.
- ATP + 1,2-Diacyl-sn-glycerol dihexadecanoyl → ADP + 1,2-dihexadecanoyl-sn-glycerol 3-phosphate in the cytosol. diacylglycerol kinase (n-C16:0) (EC 2.7.1.107), encoded by GMHOLO_00675 or GMHOLO_01830 or GMHOLO_01970.
- CTP + 1,2-dihexadecanoyl-sn-glycerol 3-phosphate → PPi + H+ + CDP-1,2-dihexadecanoylglycerol in the cytosol. CDP-diacylglycerol synthetase (n-C16:0) (EC 2.7.7.41), encoded by GMHOLO_05195.
- NADPH + H+ + 4-methyl-3-oxo-pentanoyl-ACP ⇌ NADP + 4-methyl-3-hydroxy-pentanoyl-ACP in the cytosol. 4-methyl-3-oxo-pentanoyl-ACP:NADP+ oxidoreductase (EC 1.1.1.0), encoded by GMHOLO_03335 or GMHOLO_05290.
- NADPH + H+ + 10-methyl-3-oxo-undecanoyl-ACP ⇌ NADP + 10-methyl-3-hydroxy-undecanoyl-ACP in the cytosol. 10-methyl-3-oxo-undecanoyl-ACP:NADP+ oxidoreductase (EC 1.1.1.0), encoded by GMHOLO_03335 or GMHOLO_05290.
- NADPH + H+ + 5-methyl-3-oxo-hexanoyl-ACP ⇌ NADP + 5-methyl-3-hydroxy-hexanoyl-ACP in the cytosol. 5-methyl-3-oxo-hexanoyl-ACP:NADP+ oxidoreductase (EC 1.1.1.0), encoded by GMHOLO_03335 or GMHOLO_05290.
- ATP + NH3 + Undecaprenyl-diphospho-N-acetylmuramoyl-(N-acetylglucosamine)-L-alanyl-D-glutamyl-L-lysyl-D-alanyl-D-alanine → ADP + Phosphate + H+ + Undecaprenyl-diphospho-N-acetylmuramoyl-(N-acetylglucosamine)-L-alanyl-D-glutaminyl-L-lysyl-D-alanyl-D-alanine in the cytosol. Undecaprenyl-diphospho-N-acetylmuramoyl-(N-acetylglucosamine)- (EC 6.3.1.2), encoded by GMHOLO_05500 or GMHOLO_06400.
- Inositol 1-phosphate ⇌ D-glucose-6-phosphate in the cytosol. myo-Inositol-1-phosphate synthase, encoded by GMHOLO_00730.
- H+ + dATP + GMP ⇌ GDP + dADP in the cytosol. guanylate kinase (GMP:dATP), encoded by GMHOLO_02830.
- H2O + Brachiose → 2 D-Glucose in the cytosol. Isomaltose 6-alpha-D-glucanohydrolase (EC 3.2.1.10), encoded by GMHOLO_08275.
- H2O + two linked disacharide pentapeptide and tetrapeptide murein units (uncrosslinked, middle of chain) ⇌ D-Alanine + two linked disacharide tetrapeptide murein units (uncrosslinked, middle of chain) in the cytosol. murein D,D-carboxypeptidase (murein5p4p) (periplasm) (EC 3.4.16.4), encoded by GMHOLO_02035.
- H2O + two disacharide linked murein units, pentapeptide crosslinked tetrapeptide (A2pm->D-ala) (middle of chain) ⇌ D-Alanine + two disacharide linked murein units, tetrapeptide corsslinked tetrapeptide (A2pm->D-ala) (middle of chain) in the cytosol. murein D,D-carboxypeptidase (murein5px4p) (periplasm) (EC 3.4.16.4), encoded by GMHOLO_02035.
- H2O + two disacharide linked murein units, tetrapeptide corsslinked tetrapeptide (A2pm->D-ala) (middle of chain) ⇌ two linked disacharide tetrapeptide murein units (uncrosslinked, middle of chain) in the cytosol. murein D,D-endopeptidase (murein4px4p) (periplasm), encoded by GMHOLO_02035.
- 2 H2O + Arabinan → 3 L-Arabinose in the cytosol. alpha-N-arabinofuranosidase (EC 3.2.1.55), encoded by GMHOLO_03385 or GMHOLO_03410.
- NADPH + H+ + 7-methyl-3-oxo-octanoyl-ACP ⇌ NADP + 7-methyl-3-hydroxy-octanoyl-ACP in the cytosol. 7-methyl-3-oxo-octanoyl-ACP:NADP+ oxidoreductase (EC 1.1.1.0), encoded by GMHOLO_03335 or GMHOLO_05290.
- Acetyl-CoA + Maltose → CoA + Acetyl-maltose in the cytosol. Acetyl-CoA:maltose O-acetyltransferase (EC 2.3.1.79), encoded by GMHOLO_02165 or GMHOLO_06055 or GMHOLO_07410.
- H2O + Ala-Leu → L-Alanine + L-Leucine in the cytosol. aminopeptidase (EC 3.4.13.18), encoded by GMHOLO_02305 or GMHOLO_06970 or GMHOLO_06630 or GMHOLO_06630.
- Prenol-45n teichoic acid-glucose substituted + Peptidoglycan polymer (n-1 subunits) ⇌ H+ + Undecaprenylphosphate + glycerol teichoic acid (n=45), linked, glucose substituted in the cytosol. Teichoic acid (glucose substituted) export (EC 3.6.3.40), encoded by GMHOLO_06035 or GMHOLO_08060.
- Prenol-45n teichoic acid + Peptidoglycan polymer (n-1 subunits) ⇌ H+ + Undecaprenylphosphate + glycerol teichoic acid (n=45), linked, unsubstituted in the cytosol. Teichoic acid (unsubstituted) export (EC 3.6.3.40), encoded by GMHOLO_06035 or GMHOLO_08060.
- Prenol-45n teichoic acid-alanine substituted + Peptidoglycan polymer (n-1 subunits) ⇌ H+ + Undecaprenylphosphate + glycerol teichoic acid (n=45), linked, D-ala substituted in the cytosol. Teichoic acid (D-alanine substituted) export (EC 3.6.3.40), encoded by GMHOLO_06035 or GMHOLO_08060.
- ATP + CoA + fa12 → PPi + AMP + fa12coa in the cytosol. FACOAL170(anteiso) (EC 6.2.1.3), encoded by GMHOLO_04020 or GMHOLO_04620 or GMHOLO_05225 or GMHOLO_07560.
- H2O + Tetradecenoyl-CoA → CoA + 2 H+ + tetradecenoate in the cytosol. fatty-acid-CoA thioesterase (tetradecenoate), encoded by GMHOLO_02075.
- NADPH + H+ + 14-methyl-3-oxo-pentadecanoyl-ACP ⇌ NADP + 14-methyl-3-hydroxy-pentadecanoyl-ACP in the cytosol. 14-methyl-3-oxo-pentadecanoyl-ACP:NADP+ oxidoreductase (EC 1.1.1.0), encoded by GMHOLO_03335 or GMHOLO_05290.
- Fumarate + 2-Demethylmenaquinol 8 ⇌ Succinate + 2-Demethylmenaquinone 8 in the cytosol. fumarate reductase (EC 1.3.99.1), encoded by GMHOLO_03120 and GMHOLO_03115.
- Fumarate + Menaquinol 8 ⇌ Succinate + Menaquinone 8 in the cytosol. fumarate reductase (EC 1.3.99.1), encoded by GMHOLO_03120 and GMHOLO_03115.
- S-Dihydroorotate + Menaquinone 8 → Orotate + Menaquinol 8 in the cytosol. dihydroorotic acid (menaquinone-8) (EC 1.3.3.1), encoded by GMHOLO_00860 or GMHOLO_04530.
- L-Lactate + Menaquinone 8 → Pyruvate + Menaquinol 8 in the cytosol. L-Lactate dehydrogenase (menaquinone) (EC 1.1.2.3), encoded by GMHOLO_00070 or GMHOLO_06370.
- ATP + Phosphate ⇌ ADP + PPi in the cytosol. polyphosphate kinase (EC 2.7.4.1), encoded by GMHOLO_00630 or GMHOLO_03055.
- NADPH + H+ + 6-methyl-3-oxo-octanoyl-ACP ⇌ NADP + 6-methyl-3-hydroxy-octanoyl-ACP in the cytosol. 6-methyl-3-oxo-octanoyl-ACP:NADP+ oxidoreductase (EC 1.1.1.0), encoded by GMHOLO_03335 or GMHOLO_05290.
- NADPH + H+ + trans-Octodec-2-enoyl-ACP → NADP + Octodecanoyl-ACP in the cytosol. Octodecanoyl-ACP:NADP+ oxidoreductase (A-specific) (EC 1.3.1.0), encoded by GMHOLO_01235.
- H2O + N-Acetyl-D-glucosamine(anhydrous)N-Acetylmuramyl-tripeptide ⇌ L-alanine-D-glutamate-meso-2,6-diaminoheptanedioate + N-Acetyl-D-glucosamine(anhydrous)N-Acetylmuramic acid in the cytosol. N-Acetyl-D-glucosamine(anhydrous)N-Acetylmuramyl-tripeptide amidase, encoded by GMHOLO_04490 or GMHOLO_07800.
- H2O + 1,6-anhydrous-N-Acetylmuramyl-tripeptide ⇌ L-alanine-D-glutamate-meso-2,6-diaminoheptanedioate + 1,6-anhydrous-N-Acetylmuramate in the cytosol. anhydrous-N-Acetylmuramyl-tripeptide amidase, encoded by GMHOLO_04490 or GMHOLO_07800.
- H2O + 1,6-anhydrous-N-Acetylmuramyl-tetrapeptide ⇌ L-alanine-D-glutamate-meso-2,6-diaminoheptanedioate-D-alanine + 1,6-anhydrous-N-Acetylmuramate in the cytosol. anhydrous-N-Acetylmuramyl-tetrapeptide amidase, encoded by GMHOLO_04490 or GMHOLO_07800.
- H2O + N-Acetyl-D-glucosamine(anhydrous)N-Acetylmuramyl-tetrapeptide ⇌ L-alanine-D-glutamate-meso-2,6-diaminoheptanedioate-D-alanine + N-Acetyl-D-glucosamine(anhydrous)N-Acetylmuramic acid in the cytosol. N-Acetyl-D-glucosamine(anhydrous)N-Acetylmuramyl-tetrapeptide amidase, encoded by GMHOLO_04490 or GMHOLO_07800.
- NADPH + H+ + 12-methyl-3-oxo-tetra-decanoyl-ACP ⇌ NADP + 12-methyl-3-hydroxy-tetra-decanoyl-ACP in the cytosol. 12-methyl-3-oxo-tetra-decanoyl-ACP:NADP+ oxidoreductase (EC 1.1.1.0), encoded by GMHOLO_03335 or GMHOLO_05290.
- ATP + 1,2-Diisohexadecanoyl-sn-glycerol → ADP + 1,2-diisohexadecanoyl-sn-glycerol 3-phosphate in the cytosol. isohexadecanoyl-Diacylglycerol kinase (EC 2.7.1.107), encoded by GMHOLO_00675 or GMHOLO_01830 or GMHOLO_01970.
- CTP + 1,2-diisohexadecanoyl-sn-glycerol 3-phosphate → PPi + H+ + CDP-1,2-diisohexadecanoylglycerol in the cytosol. isohexadecanoyl-phosphatidate cytidylyltransferase (EC 2.7.7.41), encoded by GMHOLO_05195.
- H2O + 2-Acyl-sn-glycero-3-phosphoglycerol tetradec-7-enoyl → H+ + Glycerophosphoglycerol + tetradecenoate in the cytosol. Lysophospholipase L2 (2-acylglycerophosphoglycerol, n-C14:1) (EC 3.1.1.5), encoded by GMHOLO_00205.
- ATP + 1,2-Diacyl-sn-glycerol dioctadecanoyl → ADP + 1,2-dioctadecanoyl-sn-glycerol 3-phosphate in the cytosol. diacylglycerol kinase (n-C18:0) (EC 2.7.1.107), encoded by GMHOLO_00675 or GMHOLO_01830 or GMHOLO_01970.
- CTP + 1,2-dioctadecanoyl-sn-glycerol 3-phosphate → PPi + H+ + CDP-1,2-dioctadecanoylglycerol in the cytosol. CDP-diacylglycerol synthetase (n-C18:0) (EC 2.7.7.41), encoded by GMHOLO_05195.
- NADPH + H+ + 14-methyl-3-oxo-hexa-decanoyl-ACP ⇌ NADP + 14-methyl-3-hydroxy-hexa-decanoyl-ACP in the cytosol. 14-methyl-3-oxo-hexa-decanoyl-ACP:NADP+ oxidoreductase (EC 1.1.1.0), encoded by GMHOLO_03335 or GMHOLO_05290.
- NADH + H2O2 + H+ → 2 H2O + NAD in the cytosol. NADH:hydrogen-peroxide oxidoreductase (EC 1.11.1.1), encoded by GMHOLO_08715 and GMHOLO_08710 and GMHOLO_08710.
- ATP + 1-Deoxy-D-xylulose → ADP + H+ + 1-deoxy-D-xylulose5-phosphate in the cytosol. 1-Deoxy-D-xylulose kinase (EC 2.7.1.-), encoded by GMHOLO_02190.
- 5 H2O + Dextrin → 6 D-Glucose in the cytosol. Maltodextrin glucosidase (dextrin), encoded by GMHOLO_08275.
- NADPH + H+ + 11-methyl-3-oxo-dodecanoyl-ACP ⇌ NADP + 11-methyl-3-hydroxy-dodecanoyl-ACP in the cytosol. 11-methyl-3-oxo-dodecanoyl-ACP:NADP+ oxidoreductase (EC 1.1.1.0), encoded by GMHOLO_03335 or GMHOLO_05290.
- NADPH + H+ + 15-methyl-3-oxo-hexa-decanoyl-ACP ⇌ NADP + 15-methyl-3-hydroxy-hexa-decanoyl-ACP in the cytosol. 15-methyl-3-oxo-hexa-decanoyl-ACP:NADP+ oxidoreductase (EC 1.1.1.0), encoded by GMHOLO_03335 or GMHOLO_05290.
- H2O + Myristoyl-CoA → CoA + H+ + Myristic acid in the cytosol. myristoyl-CoA hydrolase (EC 3.1.2.2), encoded by GMHOLO_02075.
- ATP + 1,2-Diisoheptadecanoyl-sn-glycerol ⇌ ADP + 1,2-diisoheptadecanoyl-sn-glycerol 3-phosphate in the cytosol. isoheptadecanoyl-Diacylglycerol kinase (EC 2.7.1.107), encoded by GMHOLO_00675 or GMHOLO_01830 or GMHOLO_01970.
- CTP + 1,2-diisoheptadecanoyl-sn-glycerol 3-phosphate → PPi + H+ + CDP-1,2-diisoheptadecanoylglycerol in the cytosol. isoheptadecanoyl-phosphatidate cytidylyltransferase (EC 2.7.7.41), encoded by GMHOLO_05195.
- ALCTT ⇌ 2-Oxo-3-hydroxyisovalerate in the cytosol. 2-Acetolactate methylmutase (EC 5.4.99.3), encoded by GMHOLO_00320 or GMHOLO_00325.
- hexadecanoyl-acp + Malonyl-acyl-carrierprotein- → CO2 + ACP + 3-Oxooctodecanoyl-ACP in the cytosol. 3-Oxooctodecanoyl-ACP:malonyl-[acyl-carrier-protein] C-acyltransferase (decarboxylating) (EC 2.3.1.0), encoded by GMHOLO_01235.
- NADPH + H+ + 3-Oxooctodecanoyl-ACP ⇌ NADP + 3-Hydroxyoctodecanoyl-ACP in the cytosol. 3-Hydroxyoctodecanoyl-ACP:NADP+ oxidoreductase (EC 1.1.1.0), encoded by GMHOLO_03335 or GMHOLO_05290 or GMHOLO_05485 or GMHOLO_01235.
- ATP + 1,2-Dianteisopentadecanoyl-sn-glycerol ⇌ ADP + 1,2-dianteisopentadecanoyl-sn-glycerol 3-phosphate in the cytosol. anteisopentadecanoyl-Diacylglycerol kinase (EC 2.7.1.107), encoded by GMHOLO_00675 or GMHOLO_01830 or GMHOLO_01970.
- CTP + 1,2-dianteisopentadecanoyl-sn-glycerol 3-phosphate → PPi + H+ + CDP-1,2-dianteisopentadecanoylglycerol in the cytosol. anteisopentadecanoyl-phosphatidate cytidylyltransferase (EC 2.7.7.41), encoded by GMHOLO_05195.
- NADPH + H+ + 9-methyl-3-oxo-decanoyl-ACP ⇌ NADP + 9-methyl-3-hydroxy-decanoyl-ACP in the cytosol. 9-methyl-3-oxo-decanoyl-ACP:NADP+ oxidoreductase (EC 1.1.1.0), encoded by GMHOLO_03335 or GMHOLO_05290.
- 0.516638 dATP + 0.516638 dCTP + 0.516638 dGTP + 0.516638 TTP → DNA + 2.06655 PPi in the cytosol. DNA synthesis, encoded by GMHOLO_00685 and GMHOLO_02495 and GMHOLO_00750 and GMHOLO_02850 and GMHOLO_00760 and (GMHOLO_02295 or GMHOLO_04295 or GMHOLO_07980) and GMHOLO_00005 and GMHOLO_00025 and GMHOLO_04455 and GMHOLO_00030 and GMHOLO_02495 and GMHOLO_00010 and GMHOLO_04640 and GMHOLO_04725 and GMHOLO_06435.
- H2O + 2-Acyl-sn-glycero-3-phosphoethanolamine tetradec-7-enoyl → H+ + Glycerophosphoethanolamine + tetradecenoate in the cytosol. Lysophospholipase L2 (2-acylglycerophosphoethanolamine, n-C14:1) (EC 3.1.1.5), encoded by GMHOLO_00205.
- ATP + CoA + fa1 → PPi + AMP + fa1coa in the cytosol. FACOAL140(ISO) (EC 6.2.1.3), encoded by GMHOLO_04020 or GMHOLO_04620 or GMHOLO_05225 or GMHOLO_07560.
- Isopentenyldiphosphate + pendp → PPi + H+ + all-trans-Hexaprenyl diphosphate in the cytosol. PPTT (EC 2.5.1.-, 2.5.1.33), encoded by GMHOLO_05890.
- Isopentenyldiphosphate + all-trans-Hexaprenyl diphosphate → PPi + H+ + all-trans-Heptaprenyl diphosphate in the cytosol. trans-hexaprenyltranstransferase (EC 2.5.1.-, 2.5.1.30), encoded by GMHOLO_05890.
- Isopentenyldiphosphate + all-trans-Heptaprenyl diphosphate → PPi + H+ + Farnesylfarnesylgeraniol in the cytosol. rxn12008 (EC 2.5.1.-), encoded by GMHOLO_05890.
- H2O + Glycerone-phosphate → Phosphate + Glycerone in the cytosol. Glycerone phosphate phosphohydrolase (alkaline optimum) (EC 3.1.3.1, 3.1.3.2), encoded by GMHOLO_08375.
- ATP + CoA + fa11 → PPi + AMP + fa11coa in the cytosol. FACOAL170(ISO) (EC 6.2.1.3), encoded by GMHOLO_04020 or GMHOLO_04620 or GMHOLO_05225 or GMHOLO_07560.
- H2O + H+ + L-2-Lysophosphatidylethanolamine → Glycerophosphoethanolamine + ocdca in the cytosol. Lysophospholipase L1 (2-acylglycerophosphoethanolamine, n-C18:0) (periplasm) (EC 3.1.1.5), encoded by GMHOLO_00205.
- ATP + CoA + fa3 → PPi + AMP + fa3coa in the cytosol. FACOAL150(ISO) (EC 6.2.1.3), encoded by GMHOLO_04020 or GMHOLO_04620 or GMHOLO_05225 or GMHOLO_07560.
- NAD + Dihydrolipoamide ⇌ NADH + H+ + Lipoamide in the cytosol. Dihydrolipoamide:NAD+ oxidoreductase (EC 1.8.1.4), encoded by GMHOLO_05510.
- H2O + 2-tetradec-7-enoyl-sn-glycerol 3-phosphate → 2 H+ + Glycerol-3-phosphate + tetradecenoate in the cytosol. Lysophospholipase L2 (2-acylglycerophosphotidate, n-C14:1) (EC 3.1.1.5), encoded by GMHOLO_00205.
- H2O + three disacharide linked murein units (tetrapeptide crosslinked tetrapeptide (A2pm->D-ala) & tetrapeptide corsslinked tetrapeptide (A2pm->D-ala)) (middle of chain) ⇌ three disacharide linked murein units (tetrapeptide crosslinked tetrapeptide (A2pm->D-ala), one uncrosslinked tetrapaptide) (middle of chain) in the cytosol. murein D,D-endopeptidase (murein4px4px4p) (periplasm), encoded by GMHOLO_02035.
- ATP + 1,2-Diacyl-sn-glycerol didodecanoyl → ADP + 1,2-didodecanoyl-sn-glycerol 3-phosphate in the cytosol. diacylglycerol kinase (n-C12:0) (EC 2.7.1.107), encoded by GMHOLO_00675 or GMHOLO_01830 or GMHOLO_01970.
- CTP + 1,2-didodecanoyl-sn-glycerol 3-phosphate → PPi + H+ + CDP-1,2-didodecanoylglycerol in the cytosol. CDP-diacylglycerol synthetase (n-C12:0) (EC 2.7.7.41), encoded by GMHOLO_05195.
- NADPH + H+ + 6-methyl-3-oxo-heptanoyl-ACP ⇌ NADP + 6-methyl-3-hydroxy-heptanoyl-ACP in the cytosol. 6-methyl-3-oxo-heptanoyl-ACP:NADP+ oxidoreductase (EC 1.1.1.0), encoded by GMHOLO_03335 or GMHOLO_05290.
- ATP + NH3 + Undecaprenyl-diphospho-N-acetylmuramoyl--N-acetylglucosamine-L-ala-D-glu-meso-2-6-diaminopimeloyl-D-ala-D-ala → ADP + Phosphate + H+ + Undecaprenyl-diphospho-N-acetylmuramoyl-(N-acetylglucosamine)-L-alanyl-D-glutaminyl-meso-2,6-diaminopimeloyl-D-alanyl-D-alanine in the cytosol. Undecaprenyl-diphospho-N-acetylmuramoyl-(N-acetylglucosamine)- (EC 6.3.1.2), encoded by GMHOLO_05500 or GMHOLO_06400.
- Undecaprenyl-diphospho-N-acetylmuramoyl--N-acetylglucosamine-L-ala-D-glu-meso-2-6-diaminopimeloyl-D-ala-D-ala + Peptidoglycan polymer (n-1 subunits) ⇌ Bactoprenyl diphosphate + Peptidoglycan polymer (n subunits) in the cytosol. Peptidoglycan subunit synthesis, encoded by GMHOLO_00725 or GMHOLO_07110.
- 0.400316 CTP + 0.645033 GTP + 0.432248 UTP + 0.524271 ATP → mRNA + 2.00187 PPi in the cytosol. mRNA synthesis, encoded by (GMHOLO_07050 or GMHOLO_07055) and GMHOLO_01735 and GMHOLO_01030 and GMHOLO_05880 and GMHOLO_01765.
- NADPH + H+ + 8-methyl-3-oxo-decanoyl-ACP ⇌ NADP + 8-methyl-3-hydroxy-decanoyl-ACP in the cytosol. 8-methyl-3-oxo-decanoyl-ACP:NADP+ oxidoreductase (EC 1.1.1.0), encoded by GMHOLO_03335 or GMHOLO_05290.
- NADPH + H+ + 4-methyl-3-oxo-hexanoyl-ACP ⇌ NADP + 4-methyl-3-hydroxy-hexanoyl-ACP in the cytosol. 4-methyl-3-oxo-hexanoyl-ACP:NADP+ oxidoreductase (EC 1.1.1.0), encoded by GMHOLO_03335 or GMHOLO_05290.
- H2O2 + trdrd → 2 H2O + trdox in the cytosol. hydrogen peroxide reductase (thioredoxin) (EC 1.11.1.-), encoded by GMHOLO_05305.
- H2O + NAD + AIR ⇌ NADH + 2 Formate + 4 H+ + 4-Amino-5-phosphomethyl-2-methylpyrimidine in the cytosol. 4-amino-2-methyl-5-phosphomethylpyrimidine synthetase, encoded by GMHOLO_04550.
- ATP + 1,2-Diisotetradecanoyl-sn-glycerol ⇌ ADP + 1,2-diisotetradecanoyl-sn-glycerol 3-phosphate in the cytosol. isotetradecanoyl-Diacylglycerol kinase (EC 2.7.1.107), encoded by GMHOLO_00675 or GMHOLO_01830 or GMHOLO_01970.
- CTP + 1,2-diisotetradecanoyl-sn-glycerol 3-phosphate → PPi + H+ + CDP-1,2-diisotetradecanoylglycerol in the cytosol. isotetradecanoyl-phosphatidate cytidylyltransferase (EC 2.7.7.41), encoded by GMHOLO_05195.
- NADPH + H+ + 10-methyl-3-oxo-dodecanoyl-ACP ⇌ NADP + 10-methyl-3-hydroxy-dodecanoyl-ACP in the cytosol. 10-methyl-3-oxo-dodecanoyl-ACP:NADP+ oxidoreductase (EC 1.1.1.0), encoded by GMHOLO_03335 or GMHOLO_05290.
- NADPH + H+ + 12-methyl-3-oxo-tridecanoyl-ACP ⇌ NADP + 12-methyl-3-hydroxy-tridecanoyl-ACP in the cytosol. 12-methyl-3-oxo-tridecanoyl-ACP:NADP+ oxidoreductase (EC 1.1.1.0), encoded by GMHOLO_03335 or GMHOLO_05290.
- ATP + PPi + H+ ⇌ ADP + Triphosphate in the cytosol. polyphosphate kinase (EC 2.7.4.1), encoded by GMHOLO_00630 or GMHOLO_03055.
- AMP + Triphosphate ⇌ ADP + PPi in the cytosol. adenylate kinase (Inorganic triphosphate), encoded by GMHOLO_01710.
- H2O + TTP → PPi + 2 H+ + dTMP in the cytosol. Nucleoside triphosphate pyrophosphorylase (dttp) (EC 3.6.1.-), encoded by GMHOLO_04785.
- ATP + 1,2-Diacyl-sn-glycerol ditetradecanoyl → ADP + 1,2-ditetradecanoyl-sn-glycerol 3-phosphate in the cytosol. diacylglycerol kinase (n-C14:0) (EC 2.7.1.107), encoded by GMHOLO_00675 or GMHOLO_01830 or GMHOLO_01970.
- ATP + 1,2-Diacyl-sn-glycerol dihexadec-9-enoyl → ADP + 1,2-dihexadec-9-enoyl-sn-glycerol 3-phosphate in the cytosol. diacylglycerol kinase (n-C16:1) (EC 2.7.1.107), encoded by GMHOLO_00675 or GMHOLO_01830 or GMHOLO_01970.
- CTP + 1,2-dihexadec-9-enoyl-sn-glycerol 3-phosphate → PPi + H+ + CDP-1,2-dihexadec-9-enoylglycerol in the cytosol. CDP-diacylglycerol synthetase (n-C16:1) (EC 2.7.7.41), encoded by GMHOLO_05195.
- H2O + 5-Hydroxyisourate → CO2 + H+ + (R)-Allantoin in the cytosol. rxn04132, no gene assigned.
- H2O + ATP + H+ → NH3 + ITP in the cytosol. ATP aminohydrolase (EC 3.5.4.18), no gene assigned.
- H2O + 5-Hydroxyisourate → CO2 + H+ + Allantoin in the cytosol. rxn04133, no gene assigned.
- NH3 + Glyoxalate → H2O + Iminoglycine in the cytosol. RXN-13329, no gene assigned.
- Enterobactin + fe3 ⇌ Fe-enterochlin in the extracellular. enterobactin Fe(III) binding (spontaneous), no gene assigned.
- NADH + H+ + 2-C-methyl-D-erythritol2-4-cyclodiphosphate → H2O + NAD + 1-Hydroxy-2-methyl-2-butenyl 4-diphosphate in the cytosol. 2C-methyl-D-erythritol 2,4 cyclodiphosphate dehydratase, no gene assigned.
- NADH + H+ + 2-(sulfomethyl)thiazolidine-4-carboxylic acid → NAD + sulfoethylcysteine in the cytosol. sulfoethylcysteine synthase, no gene assigned.
- H2O + Adenosine 3-5-bisphosphate → Phosphate + AMP in the cytosol. Adenosine 3',5'-bisphosphate 3'-phosphohydrolase (EC 3.1.3.7), no gene assigned.
- H2O + 2 NADP + p-hydroxyphenylpyruvate + 4--1-D-Ribitylamino-5-aminouracil → 7,8-didemethyl-8-hydroxy-5-deazariboflavin + 2 NADPH + NH3 + 2 H+ + Oxalate in the cytosol. 7,8-didemethyl-8-hydroxy-5-deazariboflavin synthetase, no gene assigned.
- NAD + (-)threo-iso(homo)3citrate → 2-oxooctanedioic acid + NADH + CO2 in the cytosol. threo-iso(homo)3citrate dehydrogenase, no gene assigned.
- H+ + 2-oxooctanedioic acid → CO2 + 7-oxoheptanoic acid in the cytosol. alpha-ketosubmerate decarboxylase, no gene assigned.
- GTP + L-Lactate → GDP + H+ + 2-phospho-L-lactate in the cytosol. 2-phospho-L-lactate synthase, no gene assigned.
- 2-phospho-L-lactate + GTP → lactyl-(2)-diphospho-(5')-guanosine + PPi in the cytosol. LPPG synthetase, no gene assigned.
- NAD + (-)threo-iso(homo)2citrate → NADH + CO2 + 2-oxoheptanedioic acid in the cytosol. threo-iso(homo)2citrate dehydrogenase, no gene assigned.
- 2-oxoheptanedioic acid + H2O + Acetyl-CoA → (R)-(homo)3citrate + CoA + H+ in the cytosol. alpha-ketopimelate:CoA ligase, no gene assigned.
- ATP + H2CO3 + Holo-[carboxylase] → ADP + Phosphate + H+ + Carboxybiotin-carboxyl-carrier protein in the cytosol. biotin-carboxyl-carrier-protein:carbon-dioxide ligase (ADP-forming) (EC 6.3.4.14), encoded by GMHOLO_01225 and GMHOLO_01225.
- Acetyl-CoA + Carboxybiotin-carboxyl-carrier protein → Malonyl-CoA + Holo-[carboxylase] in the cytosol. Acetyl-CoA:carbon-dioxide ligase (ADP-forming) (EC 6.4.1.2), encoded by GMHOLO_01230 and GMHOLO_01230.